4 hydroxyphenylacetate catabolism in an organism or community that the file does not name
Subsystem of 997_or_mb1_mdr_rdr_dp_mb2_lib_bz_fix (JorgeAEP/JorgeEspejel_MasterThesis), a genome-scale metabolic model of an organism or community that the file does not name. It holds 6 reactions and 5 genes.
The model file names no subsystems; reactions are grouped by the subsystem or pathway that their identifiers have in BiGG, VMH, KEGG or MetaCyc, so a group may be only a fragment of its pathway.

- H+ + Nicotinamide adenine dinucleotide - reduced + O2 + 4 Hydroxyphenylacetic acid C8H8O3 -> H2O + Nicotinamide adenine dinucleotide + 3-4-Dihydroxyphenylacetate in the cytosol. 4 hydroxyphenylacetate 3 monooxygenase nadh (EC 1.14.14.9), encoded by HOBPFJ_01090. Rhea 16681, 16682; KEGG R02698; MetaNetX MNXR137947.
- 3-4-Dihydroxyphenylacetate + O2 -> 2-Hydroxy-5-carboxymethylmuconate-Semialdehyde + H+ in the cytosol. 3 4 dihydroxyphenylacetate 2 3 dioxygenase (EC 1.13.11.15), encoded by HOBPFJ_01774. Rhea 15633, 15634; KEGG R03303; MetaNetX MNXR94835.
- 2-Hydroxy-5-carboxymethylmuconate-Semialdehyde + H2O + Nicotinamide adenine dinucleotide -> 5-Carboxymethyl-2-hydroxymuconate + 2 H+ + Nicotinamide adenine dinucleotide - reduced in the cytosol. 4 carboxy 2 hydroxymuconate 6 semialdehyde dehydrogenase (EC 1.1.1.312, 1.2.1.60), encoded by HOBPFJ_01773. Rhea 15681, 15682; KEGG R04418; MetaNetX MNXR94997.
- 5-Carboxymethyl-2-hydroxymuconate -> 5-Carboxy-2-oxohept-3-enedioate in the cytosol. 5 carboxymethyl 2 hydroxymuconate delta isomerase (EC 5.3.3.10), encoded by HOBPFJ_05264. KEGG R04379; MetaNetX MNXR142618.
- 4-Hydroxyphenylacetate + H+ + Nicotinamide adenine dinucleotide - reduced + O2 -> 3-4-Dihydroxyphenylacetate + H2O + Nicotinamide adenine dinucleotide in the cytosol. 4 hydroxyphenylacetate 3 monooxygenase nadh (EC 1.14.14.9), encoded by HOBPFJ_01090 or HOBPFJ_01095. MetaNetX MNXR95019.
- 3-4-Dihydroxyphenylacetate + O2 -> 2-Hydroxy-5-carboxymethylmuconate-Semialdehyde + H+ in the cytosol. 3 4 dihydroxyphenylacetate 2 3 dioxygenase (EC 1.13.11.15), encoded by HOBPFJ_01774. Rhea 15633, 15634; KEGG R03303; MetaNetX MNXR94835.